One subsystem of iCW773 (harounbensaadi/GSM-Corynebacterium-glutamicum), a genome-scale metabolic model of Corynebacterium glutamicum ATCC 13032: 7 reactions and 7 genes.
The model file names no subsystems; reactions are grouped by the subsystem or pathway that their identifiers have in BiGG, VMH, KEGG or MetaCyc, so a group may be only a fragment of its pathway.

1. glycerate kinase, EC 2.7.1.165, 2.7.1.31
   ATP + (R)-Glycerate => D_Glycerate 2-phosphate + ADP + H+  (cytosol)
   Genes: cg2284 Closed in the default model.

2. phosphoglycerate dehydrogenase, EC 1.1.1.95
   3-Phospho D glycerate + Nicotinamide adenine dinucleotide => 3-Phosphohydroxypyruvate + H+ + Nicotinamide adenine dinucleotide - reduced  (cytosol)
   Genes: cg1451

3. phosphoserine transaminase, EC 2.6.1.52
   3-Phosphohydroxypyruvate + L_Glutamate => 2-Oxoglutarate + O-Phospho L serine  (cytosol)
   Genes: cg0948

4. phosphoserine phosphatase (L_serine), EC 3.1.3.3
   H2O + O-Phospho L serine => Phosphate + L_Serine  (cytosol)
   Genes: cg2779

5. glycine hydroxymethyltransferase, reversible, EC 2.1.2.1
   L_Serine + 5,6,7,8-Tetrahydrofolate <=> Glycine + H2O + 5,10_Methylenetetrahydrofolate  (cytosol)
   Genes: cg1133

6. L_serine deaminase, EC 4.3.1.15, 4.3.1.17, 4.3.1.19
   L_Serine => Ammonium + Pyruvate  (cytosol)
   Genes: cg1852

7. sarcosine oxidase, EC 1.5.3.1
   H2O + O2 + Sarcosine => Formaldehyde + Glycine + Hydrogen peroxide  (cytosol)
   Genes: cg1783 Closed in the default model.

Subsystem: Glycine and Serine Metabolism